One subsystem of manualGapfilling (sysbiolux/ISB705MetabolicNetworkModeling), a genome-scale metabolic model of Arabidopsis thaliana: 16 reactions and 19 genes.

reaction | equation | compartment | EC | gene rule | PMID
tRNA synthetase class I (I, L, M and V) family protein | ATP_c + L-Leucine + tRNA(Leu)_c -> AMP_c + L-Leucyl-tRNA(Leu)_c + Pyrophosphate_c | unknownCompartment3 | - | EMB2369 [AT4G04350] | -
valyl-tRNA synthetase / valine--tRNA ligase (VALRS) | ATP_c + L-Valine + tRNA(Val)_c -> AMP_c + L-Valyl-tRNA(Val)_c + Pyrophosphate_c | unknownCompartment3 | - | TWN2 [AT1G14610] or DHAR3 [AT5G16710] | -
3-isopropylmalate dehydrogenase, chloroplast, putative | (2R,3S)-3-Isopropylmalate + NAD+ <-> (2S)-2-Isopropyl-3-oxosuccinate + H+_c + NADH | unknownCompartment3 | - | IMD3 [AT1G31180] or IMD2 [AT1G80560] | -
ketol-acid reductoisomerase | (R)-2,3-Dihydroxy-3-methylpentanoate + NADP+ <-> (R)-3-Hydroxy-3-methyl-2-oxopentanoate + H+_c + NADPH | unknownCompartment3 | - | AT3G58610 | -
ketol-acid reductoisomerase | (S)-2-Aceto-2-hydroxybutanoate <-> (R)-3-Hydroxy-3-methyl-2-oxopentanoate | unknownCompartment3 | - | - | -
3-isopropylmalate dehydrogenase, chloroplast, putative | 2-Oxobutanoate + CO2_c + H+_c + NADH <-> D-erythro-3-Methylmalate + NAD+ | unknownCompartment3 | - | IMD3 [AT1G31180] | -
ketol-acid reductoisomerase | (R)-2,3-Dihydroxy-3-methylbutanoate + NADP+ <-> 3-Hydroxy-3-methyl-2-oxobutanoic acid + NADPH | unknownCompartment3 | - | AT3G58610 | -
ketol-acid reductoisomerase | (S)-2-Acetolactate <-> 3-Hydroxy-3-methyl-2-oxobutanoic acid | unknownCompartment3 | - | - | -
dehydratase family | (R)-2,3-Dihydroxy-3-methylbutanoate -> 3-Methyl-2-oxobutanoic acid + H2O_c | unknownCompartment3 | - | AT3G23940 | -
2-isopropylmalate synthase, putative | 3-Methyl-2-oxobutanoic acid + Acetyl-CoA + H2O_c -> (2S)-2-Isopropylmalate + CoA_c | unknownCompartment3 | - | MAML-4 [AT1G18500] or IMS1 [AT1G74040] or MAM1 [AT5G23010] or IMS2 [AT5G23020] | -
branched-chain amino acid aminotransferase 1 / branched-chain amino acid transaminase 1 (BCAT1) | 2-Oxoglutarate_c + L-Valine <-> 3-Methyl-2-oxobutanoic acid + L-Glutamate_c | unknownCompartment3 | - | - | -
branched-chain amino acid aminotransferase 1 / branched-chain amino acid transaminase 1 (BCAT1) | (S)-3-Methyl-2-oxopentanoic acid + L-Glutamate_c -> 2-Oxoglutarate_c + L-Isoleucine | unknownCompartment3 | - | BCAT-2 [AT1G10070] or BCAT7 [AT1G50090] or AT1G50110 or BCAT4 [AT3G19710] or BCAT3 [AT3G49680] or ADCL [AT5G57850] | -
isoleucyl-tRNA synthetase, putative / isoleucine--tRNA ligase, putative | ATP_c + L-Isoleucine + tRNA(Ile)_c -> AMP_c + L-Isoleucyl-tRNA(Ile)_c + Pyrophosphate_c | unknownCompartment3 | - | AT4G10320 | -
acetolactate synthase, chloroplast / acetohydroxy-acid synthase (ALS) | 2-(alpha-Hydroxyethyl)thiamine diphosphate + Pyruvate_c -> (S)-2-Acetolactate + Thiamin diphosphate_c | unknownCompartment3 | - | CSR1 [AT3G48560] | -
acetolactate synthase, chloroplast / acetohydroxy-acid synthase (ALS) | 2-(alpha-Hydroxyethyl)thiamine diphosphate + 2-Oxobutanoate -> (S)-2-Aceto-2-hydroxybutanoate + Thiamin diphosphate_c | unknownCompartment3 | - | CSR1 [AT3G48560] | -
dehydratase family | (R)-2,3-Dihydroxy-3-methylpentanoate -> (S)-3-Methyl-2-oxopentanoic acid + H2O_c | unknownCompartment3 | - | AT3G23940 | -

Subsystem: Valine, leucine and isoleucine biosynthesis